BiGGr 562_50216: Folate Metabolism
Organism: Escherichia coli (genome 562.50216)
7 reactions and 8 genes.
The model file names no subsystems; reactions are grouped by the subsystem or pathway that their identifiers have in BiGG, VMH, KEGG or MetaCyc, so a group may be only a fragment of its pathway.

reaction | equation | compartment | EC | gene rule | PMID
Glycolaldehyde dehydrogenase | (Z)-1,2-ethenediol + H2O + NAD(1-) => glycolate + 2 hydron + NADH(2-) | cytosol | 1.2.1.21 | KMAFMOPC_02712 | -
methenyltetrahydrofolate cyclohydrolase | H2O + (6R)-5,10-methenyltetrahydrofolate <=> (6R)-10-formyltetrahydrofolate(2-) + hydron | cytosol | 1.5.1.15, 3.5.4.9 | KMAFMOPC_03617 | -
formyltetrahydrofolate deformylase | (6R)-10-formyltetrahydrofolate(2-) + H2O => formate + hydron + (6S)-5,6,7,8-tetrahydrofolate(2-) | cytosol | 3.5.1.10 | KMAFMOPC_02907 | -
formate-tetrahydrofolate ligase | ATP(4-) + formate + (6S)-5,6,7,8-tetrahydrofolate(2-) => (6R)-10-formyltetrahydrofolate(2-) + ADP(3-) + phosphate | cytosol | 6.3.4.3 | - | -
Glycine Cleavage System | glycine + NAD(1-) + (6S)-5,6,7,8-tetrahydrofolate(2-) => CO2 + (6R)-5,10-methylenetetrahydrofolate(2-) + NADH(2-) + ammonium | cytosol | 1.4.4.2, 1.8.1.4, 2.1.2.10 | KMAFMOPC_01254 and KMAFMOPC_01255 and KMAFMOPC_04064 and KMAFMOPC_01253 | -
methylenetetrahydrofolate dehydrogenase (NADP) | (6R)-5,10-methylenetetrahydrofolate(2-) + NADP(3-) <=> (6R)-5,10-methenyltetrahydrofolate + NADPH(4-) | cytosol | 1.5.1.5 | KMAFMOPC_03617 | -
Aminomethyltransferase | H2O + (6R)-5,10-methenyltetrahydrofolate => (6S)-5-formyltetrahydrofolate(2-) + hydron | cytosol | 2.1.2.10 | KMAFMOPC_01554 | -